Inorganic Ion Transport and Metabolism in Rickettsia raoultii IM16
Subsystem of EMBL GEMs Rickettsia raoultii IM16, a genome-scale metabolic model of Rickettsia raoultii IM16. It holds 25 reactions and 10 genes.
The model file names no subsystems; reactions are grouped by the subsystem or pathway that their identifiers have in BiGG, VMH, KEGG or MetaCyc, so a group may be only a fragment of its pathway.

1. Calcium / sodium antiporter (1:1) (CAt6pp)
   Calcium [cytosol] + Sodium [periplasm] <=> Sodium [cytosol] + Calcium [periplasm]

2. Fe-enterobactin transport via ABC system (periplasm) (FEENTERabcpp), EC 3.6.3.34
   ATP [cytosol] + H2O [cytosol] + Fe-enterobactin [periplasm] => ADP [cytosol] + Fe-enterobactin [cytosol] + H+ [cytosol] + Phosphate [cytosol]

3. Fe-enterobactin reduction (Fe(III)-unloading) (FEENTERR1)
   Flavin adenine dinucleotide reduced + 2 Fe-enterobactin => 2 Enterochelin + Flavin adenine dinucleotide oxidized + 2 Fe2+ + 2 H+  (cytosol)

4. Iron (Fe+2) transport out via proton antiport (periplasm) (FE2t3pp)
   Fe2+ [cytosol] + H+ [periplasm] => H+ [cytosol] + Fe2+ [periplasm]
   Genes: WP_064464505.1

5. Iron (II) transport via ABC system (periplasm) (FE2abcpp)
   ATP [cytosol] + H2O [cytosol] + Fe2+ [periplasm] => ADP [cytosol] + Fe2+ [cytosol] + H+ [cytosol] + Phosphate [cytosol]
   Genes: WP_064464820.1

6. Enterochelin transport (secretion periplasm) (FEENTERtex)
   Enterochelin [periplasm] + H+ [periplasm] => H+ [cytosol] + Enterochelin [extracellular space]
   Genes: WP_064463248.1

7. Hydrogen sulfide oxidation (H2SO)
   Hydrogen sulfide + 2 O2 => 2 H+ + Sulfate  (cytosol)

8. Potassium transport out via proton antiport (periplasm) (Kt3pp)
   Potassium [cytosol] + H+ [periplasm] => H+ [cytosol] + Potassium [periplasm]
   Genes: WP_064464457.1

9. Magnesium (+2) transport in via diffusion (MG2tpp)
   Magnesium [periplasm] => Magnesium [cytosol]
   Genes: WP_064464096.1

10. Magnesium (Mg+2) ABC transporter (ubtake, periplasm) (MG2uabcpp), EC 3.6.3.2
   ATP [cytosol] + H2O [cytosol] + Magnesium [periplasm] => ADP [cytosol] + H+ [cytosol] + Magnesium [cytosol] + Phosphate [cytosol]
   Genes: WP_064464041.1

11. Sodium proton antiporter (H:NA is 2) (periplasm) (NAt3_2pp)
   Sodium [cytosol] + 2 H+ [periplasm] => 2 H+ [cytosol] + Sodium [periplasm]
   Genes: WP_077181684.1

12. Ammonia reversible transport (periplasm) (NH4tpp)
   Ammonium [periplasm] <=> Ammonium [cytosol]
   Genes: none (spontaneous)

13. Salmochelin S4 Fe III transport via ABC system periplasm (SALCHS4FEabcpp)
   ATP [cytosol] + H2O [cytosol] + Salmochelin-S4-Fe-III [periplasm] => ADP [cytosol] + H+ [cytosol] + Phosphate [cytosol] + Salmochelin-S4-Fe-III [cytosol]

14. Salmochelin S4 Fe III reduction Fe III unloading (SALCHS4FER1)
   Flavin adenine dinucleotide reduced + 2 Salmochelin-S4-Fe-III => Flavin adenine dinucleotide oxidized + 2 Fe2+ + 2 H+ + 2 Salmochelin-S4  (cytosol)

15. Salmochelin S4 transport secretion periplasm (SALCHS4tex)
   H+ [periplasm] + Salmochelin-S4 [periplasm] => H+ [cytosol] + Salmochelin-S4 [extracellular space]

16. Cadmium (Cd+2) transport out via proton antiport (periplasm) (CD2t3pp)
   Cadmium [cytosol] + H+ [periplasm] => H+ [cytosol] + Cadmium [periplasm]
   Genes: WP_064464505.1

17. Cadmium (+2) transport in via permease (no H+) (CD2tpp)
   Cadmium [periplasm] => Cadmium [cytosol]

18. Cobalt (Co+2) transport out via proton antiport (periplasm) (COBALT2t3pp)
   Co2+ [cytosol] + H+ [periplasm] => H+ [cytosol] + Co2+ [periplasm]
   Genes: WP_064464505.1

19. Cobalt transport in via permease (no H+) (COBALT2tpp)
   Co2+ [periplasm] => Co2+ [cytosol]
   Genes: WP_064464096.1

20. Manganese (Mn+2) transport out via proton antiport (periplasm) (MN2t3pp)
   Mn2+ [cytosol] + H+ [periplasm] => H+ [cytosol] + Mn2+ [periplasm]
   Genes: WP_064464505.1

21. Manganese transport in via permease (no H+) (MN2tpp)
   Mn2+ [periplasm] => Mn2+ [cytosol]

22. Nickle (Ni+2) transport out via proton antiport (periplasm) (NI2t3pp)
   Nickel [cytosol] + H+ [periplasm] => H+ [cytosol] + Nickel [periplasm]
   Genes: WP_064464505.1

23. Nickel (+2) transport in via permease (no H+) (NI2tpp)
   Nickel [periplasm] => Nickel [cytosol]
   Genes: WP_064464096.1

24. Zinc (Zn+2) transport out via proton antiport (periplasm) (ZN2t3pp)
   Zinc [cytosol] + H+ [periplasm] => H+ [cytosol] + Zinc [periplasm]
   Genes: WP_064464505.1

25. Zinc (Zn+2) transport via ABC system (periplasm) (ZNabcpp), EC 3.6.3.5
   ATP [cytosol] + H2O [cytosol] + Zinc [periplasm] => ADP [cytosol] + H+ [cytosol] + Phosphate [cytosol] + Zinc [cytosol]
   Genes: WP_064462846.1 and WP_064464118.1 and WP_064464511.1